Gut microbiome atlas model msp_0150c: Arginine and proline metabolism
Organism: [Clostridium] methylpentosum (metagenomic species pangenome msp_0150c)
22 reactions.
The model file names no subsystems; reactions are grouped by the subsystem or pathway that their identifiers have in BiGG, VMH, KEGG or MetaCyc, so a group may be only a fragment of its pathway.

reaction | equation | compartment | EC | gene rule | PMID
rxn00394: L-Arginine amidinohydrolase | H2O + L-Arginine => Ornithine + Urea | cytosol | 3.5.3.1 | - | -
rxn00470: L-Ornithine carboxy-lyase | Ornithine + H+ => CO2 + Putrescine | cytosol | 4.1.1.17 | - | -
rxn00855: Acetyl-CoA:alkane-alpha,omega-diamine N-acetyltransferase | Acetyl-CoA + Putrescine => CoA + H+ + N-Acetylputrescine | cytosol | 2.3.1.57 | - | -
rxn01019: Carbamoyl-phosphate:L-ornithine carbamoyltransferase | Ornithine + Carbamoylphosphate => Phosphate + 2 H+ + Citrulline | cytosol | 2.1.3.3 | - | -
rxn01636: N2-Acetyl-L-ornithine:L-glutamate N-acetyltransferase | L-Glutamate + N-Acetylornithine <=> Ornithine + N-Acetyl-L-glutamate | cytosol | 2.3.1.35 | - | -
rxn01917: ATP:N-acetyl-L-glutamate 5-phosphotransferase | ATP + H+ + N-Acetyl-L-glutamate <=> ADP + n-acetylglutamyl-phosphate | cytosol | 2.7.2.8 | - | -
rxn02465: N-Acetyl-L-glutamate-5-semialdehyde:NADP+ 5-oxidoreductase | NADP + Phosphate + 2-Acetamido-5-oxopentanoate <=> NADPH + n-acetylglutamyl-phosphate | cytosol | 1.2.1.38 | - | -
rxn00405: L-Arginine carboxy-lyase | L-Arginine + H+ => CO2 + Agmatine | cytosol | 4.1.1.19 | - | -
rxn00858: Agmatine amidinohydrolase | H2O + Agmatine => Urea + Putrescine | cytosol | 3.5.3.11 | - | -
rxn00853: N-Carbamoylputrescine amidohydrolase | H2O + 2 H+ + N-Carbamoylputrescine => CO2 + NH3 + Putrescine | cytosol | 3.5.1.53 | - | -
rxn00929: L-Proline:NAD+ 5-oxidoreductase | NAD + L-Proline <=> NADH + H+ + 1-Pyrroline-5-carboxylate | cytosol | 1.5.1.2 | - | -
rxn00931: L-Proline:NADP+ 5-oxidoreductase | NADP + L-Proline <=> NADPH + H+ + 1-Pyrroline-5-carboxylate | cytosol | 1.5.1.2 | - | -
rxn01374: Creatinine amidohydrolase | H2O + Creatinine => Creatine | cytosol | 3.5.2.10 | - | -
rxn01637: N2-Acetyl-L-ornithine:2-oxoglutarate aminotransferase | 2-Oxoglutarate + N-Acetylornithine <=> L-Glutamate + 2-Acetamido-5-oxopentanoate | cytosol | 2.6.1.11 | - | -
rxn00179: ATP:L-glutamate 5-phosphotransferase | ATP + L-Glutamate + H+ <=> ADP + L-Glutamyl 5-phosphate | cytosol | 2.7.2.11 | - | -
rxn02373: L-Glutamate-5-semialdehyde:NADP+ 5-oxidoreductase (phosphorylationg) | NADP + Phosphate + L-Glutamate5-semialdehyde <=> NADPH + L-Glutamyl 5-phosphate | cytosol | 1.2.1.41 | - | -
rxn00192: Acetyl-CoA:L-glutamate N-acetyltransferase | Acetyl-CoA + L-Glutamate => CoA + H+ + N-Acetyl-L-glutamate | cytosol | 2.3.1.1 | - | -
rxn02275: 4-Guanidinobutanamide amidohydrolase | H2O + 4-Guanidinobutanamide => NH3 + 4-Guanidinobutanoate | cytosol | 3.5.1.4 | - | -
rxn02356: trans-4-Hydroxy-L-proline:NAD+ 5-oxidoreductase | NAD + trans-4-Hydroxy-L-proline <=> NADH + H+ + 3-Hydroxy-L-1-pyrroline-5-carboxylate | cytosol | 1.5.1.2, 1.5.1.12 | - | -
rxn02358: trans-4-Hydroxy-L-proline:NADP+ 5-oxidoreductase | NADP + trans-4-Hydroxy-L-proline <=> NADPH + H+ + 3-Hydroxy-L-1-pyrroline-5-carboxylate | cytosol | 1.5.1.2, 1.5.1.12 | - | -
rxn05124 | H2O + O2 + gamma-L-Glutamylputrescine => NH3 + H2O2 + gamma-glutamyl-gamma-butyraldehyde | cytosol | 1.4.3.- | - | -
rxn14372: carbamoyl-phosphate:N2-succinyl-L-ornithine carbamoyltransferase | Carbamoylphosphate + N2-Succinyl-L-ornithine <=> Phosphate + N-Succinyl-L-citrulline | cytosol | 2.1.3.11 | - | -